Nicotinate and nicotinamide metabolism in Saccharomyces cerevisiae
Subsystem of Saccharomyces cerevisiae-O-971.6734299392424 (SandraCastilloPriego/CarveFungi), a genome-scale metabolic model of Saccharomyces cerevisiae. It holds 14 reactions and 12 genes.
The model file names no subsystems; reactions are grouped by the subsystem or pathway that their identifiers have in BiGG, VMH, KEGG or MetaCyc, so a group may be only a fragment of its pathway.

- hydrogenphosphate + N-ribosylnicotinamide ⇌ H+ + nicotinamide + alpha-D-ribose 1-phosphate(2-) in the cytosol. N-Ribosylnicotinamide:orthophosphate ribosyltransferase (2.4.2.1), encoded by NP_013310.1.
- water + nicotinamide → ammonium + nicotinate in the cytosol. Nicotinamide amidohydrolase (3.5.1.19), encoded by NP_011478.3.
- H+ + nicotinate + alpha-D-ribose 1-phosphate(2-) ⇌ D-ribosylnicotinate + hydrogenphosphate in the cytosol. Nicotinate D-ribonucleoside:orthophosphate ribosyltransferase (2.4.2.1), encoded by NP_013310.1.
- ATP(4-) + D-ribosylnicotinate → ADP(3-) + H+ + nicotinate D-ribonucleotide(2-) in the cytosol. ATP:D-ribosylnicotinate 5-phosphotransferase (2.7.1.173), encoded by NP_014270.1.
- nicotinate D-ribonucleotide(2-) + diphosphate(3-) + carbon dioxide ⇌ quinolinate(2-) + 5-O-phosphonato-alpha-D-ribofuranosyl diphosphate(5-) + 2 H+ in the cytosol. Nicotinate-nucleotide:pyrophosphate phosphoribosyltransferase (carboxylating) (EC 2.4.2.19), encoded by NP_602317.3.
- ATP(4-) + water + nicotinate + 5-O-phosphonato-alpha-D-ribofuranosyl diphosphate(5-) → ADP(3-) + nicotinate D-ribonucleotide(2-) + hydrogenphosphate + diphosphate(3-) in the cytosol. 5-phospho-D-ribose 1-diphosphate:nicotinate ligase (ADP. diphosphate-forming) (6.3.4.21), encoded by NP_014852.1.
- ATP(4-) + H+ + nicotinate D-ribonucleotide(2-) → deamido-NAD(2-) + diphosphate(3-) in the cytosol. ATP:nicotinamide-nucleotide adenylyltransferase (2.7.7.1|2.7.7.18), encoded by NP_011524.1 or NP_013432.1.
- ATP(4-) + deamido-NAD(2-) + L-glutamine zwitterion + water → AMP(2-) + L-glutamate + H+ + NAD(1-) + diphosphate(3-) in the cytosol. Deamido-NAD+:L-glutamine amido-ligase (AMP-forming) (6.3.5.1), encoded by NP_011941.1.
- ATP(4-) + NAD(1-) → ADP(3-) + H+ + NADP(3-) in the cytosol. ATP:NAD+ 2'-phosphotransferase (2.7.1.23), encoded by NP_012583.1 or NP_010873.1.
- water + NAD(1-) → AMP(2-) + 2 H+ + NMN(-) in the cytosol. NAD+ phosphohydrolase (3.6.1.9|3.6.1.22), encoded by NP_011448.3.
- ATP(4-) + H+ + NMN(-) → NAD(1-) + diphosphate(3-) in the cytosol. ATP:nicotinamide-nucleotide adenylyltransferase (2.7.7.1|2.7.7.18), encoded by NP_011524.1 or NP_013432.1.
- water + D-ribosylnicotinate ⇌ H+ + nicotinate + D-ribose in the cytosol. nicotinate D-ribonucleoside ribohydrolase (3.2.2.3), encoded by NP_010688.4.
- ATP(4-) + N-ribosylnicotinamide → ADP(3-) + H+ + NMN(-) in the cytosol. ATP:N-ribosylnicotinamide 5'-phosphotransferase (2.7.1.22), encoded by NP_014270.1.
- ATP(4-) + H+ + NMN(-) → NAD(1-) + diphosphate(3-) in the nucleus. ATP:nicotinamide-nucleotide adenylyltransferase (2.7.7.1|2.7.7.18), encoded by NP_011524.1 or NP_013432.1.